1010840.4 (emmamglass/PATHGENN): Fatty acid elongation
Organism: Streptococcus pyogenes MGAS1882
9 reactions and 5 genes.
The model file names no subsystems; reactions are grouped by the subsystem or pathway that their identifiers have in BiGG, VMH, KEGG or MetaCyc, so a group may be only a fragment of its pathway.
The model names genes by KEGG entries, such as cyb:CYB_0112. These are probably homologs, not this organism's own genes.

- Palmitoyl-CoA + H2O -> Palmitate + CoA + H+ in the cytosol. Palmitoyl-Coa Deacylase (EC 3.1.2.2, 3.1.2.22), encoded by cyb:CYB_0112.
- (S)-Hydroxyoctanoyl-CoA <-> (2E)-Octenoyl-CoA + H2O in the cytosol. Enoyl-Coa Hydratase (C8:0) (EC 4.2.1.17, 4.2.1.74), encoded by dex:HWD60_13890.
- (S)-Hydroxyhexanoyl-CoA <-> (2E)-Hexenoyl-CoA + H2O in the cytosol. Enoyl-Coa Hydratase (C6:0) (EC 4.2.1.-, 4.2.1.17, 4.2.1.74), encoded by dex:HWD60_13890.
- (S)-3-Hydroxytetradecanoyl-CoA <-> (2E)-Tetradecenoyl-CoA + H2O in the cytosol. Enoyl-Coa Hydratase (C14:0) (EC 4.2.1.17, 4.2.1.74), encoded by dex:HWD60_13890.
- (S)-3-Hydroxydodecanoyl-CoA <-> (2E)-Dodecenoyl-CoA + H2O in the cytosol. Enoyl-Coa Hydratase (C12:0) (EC 4.2.1.17, 4.2.1.74), encoded by dex:HWD60_13890.
- (S)-Hydroxydecanoyl-CoA <-> (2E)-Decenoyl-CoA + H2O in the cytosol. Enoyl-Coa Hydratase (C10:0) (EC 4.2.1.17, 4.2.1.74), encoded by dex:HWD60_13890.
- (S)-3-Hydroxyacyl-CoA <-> trans-2-Enoyl-CoA + H2O in the cytosol. (3S)-3-Hydroxyacyl-CoA hydro-lyase (EC 4.2.1.-, 4.2.1.134, 4.2.1.17), encoded by dex:HWD60_13890.
- (S)-3-Hydroxyhexadecanoyl-CoA <-> (2E)-Hexadecenoyl-CoA + H2O in the cytosol. Enoyl-Coa Hydratase (C16:0) (EC 4.2.1.17, 4.2.1.74), encoded by dex:HWD60_13890.
- Acetyl-CoA + Butyryl-CoA <-> 3-Oxohexanoyl-CoA + CoA in the cytosol. Acetyl-Coa C-Acyltransferase, Putative / 3-Ketoacyl-Coa Thiolase, Putative (EC 2.3.1.16, 2.3.1.9), encoded by sph:MGAS10270_Spy1461 or stg:MGAS15252_0155 or stg:MGAS15252_0461.

Genes: cyb:CYB_0112, dex:HWD60_13890, sph:MGAS10270_Spy1461, stg:MGAS15252_0155, stg:MGAS15252_0461